One subsystem of ST32124_grampos_2022gapclosed (jeremymchacon/comets_protocols), a genome-scale metabolic model of an organism or community that the file does not name: 4 reactions and 3 genes.
The model file names no subsystems; reactions are grouped by the subsystem or pathway that their identifiers have in BiGG, VMH, KEGG or MetaCyc, so a group may be only a fragment of its pathway.

1. Galactose 1 phosphate uridylyltransferase, EC 2.7.7.64
   Alpha-D-Galactose 1-phosphate + H+ + UTP <-> Diphosphate + UDPgalactose  (cytosol)
   Genes: ST2760739657

2. Raffinose galactohydrolase, EC 3.2.1.22
   H2O + Raffinose -> D-Galactose + Sucrose  (cytosol)
   Genes: ST2760735953

3. Beta-glucuronidase (tryptophanyl)
   H2O + Tryptophanyl-beta-D-glucuronide -> D-Glucuronate + H+ + L-Tryptophan  (cytosol)
   Genes: ST2760735441

4. Glucuronosyltransferase (tryptophanyl)
   L-Tryptophan + UDP-D-glucuronate <-> UDP + Tryptophanyl-beta-D-glucuronide  (cytosol)

Subsystem: Galactose metabolism